Transport Inner Membrane in an organism or community that the file does not name
Subsystem of iUMNK88_1353 (pascalaldo/bigg_models_data), a genome-scale metabolic model of an organism or community that the file does not name. It holds 7 reactions and 5 genes.

1. Tartrate facilitated transport periplasm
   L-tartrate [periplasm] <-> L-tartrate [cytosol]

2. Aminoimidazole riboside facilitated transport periplasm
   Aminoimidazole-riboside [periplasm] <-> Aminoimidazole-riboside [cytosol]

3. L cystine uptake via ABC system periplasm, EC 3.6.3.21
   L-Cystine [periplasm] + ATP [cytosol] + H2O [cytosol] -> L-Cystine [cytosol] + ADP [cytosol] + H+ [cytosol] + Phosphate [cytosol]

4. Oxaloacetate transport via proton symport 2 H  periplasm
   2 H+ [periplasm] + Oxaloacetate [periplasm] -> Oxaloacetate [cytosol] + 2 H+ [cytosol]
   Genes: UMNK88_4307

5. 4 hydroxyphenylacetate transport in via proton symport periplasm
   H+ [periplasm] + 4-Hydroxyphenylacetate [periplasm] -> 4-Hydroxyphenylacetate [cytosol] + H+ [cytosol]
   Genes: UMNK88_5122

6. cellobiose transport via PEPPyr periplasm
   Phosphoenolpyruvate [cytosol] + Cellobiose [periplasm] -> Cellobiose 6 phosphate [cytosol] + Pyruvate [cytosol]
   Genes: UMNK88_1956 and UMNK88_1957 and UMNK88_1958

7. Salicin transport via PEPPyr periplasm
   Phosphoenolpyruvate [cytosol] + Salicin [periplasm] -> Pyruvate [cytosol] + Salicin 6 phosphate [cytosol]
   Genes: UMNK88_1956 and UMNK88_1957 and UMNK88_1958

Genes: UMNK88_4307, UMNK88_5122, UMNK88_1956, UMNK88_1957, UMNK88_1958